N-glycan degradation in Lactobacillus paracasei subsp tolerans Lpl7
Subsystem of AGORA2 Lactobacillus paracasei subsp tolerans Lpl7, a genome-scale metabolic model of Lactobacillus paracasei subsp tolerans Lpl7, version 2.01. It holds 5 reactions and 5 genes.
Reactions are grouped by the subsystem they have in other AGORA2 strains.

reaction | equation | compartment | EC | gene rule | PMID
CMP-N-acetylneuraminate:alpha-N-acetylneuraminyl-2,3-beta-D-galactoside alpha-2,8-N-acetylneuraminyltransferase | CMP-N-acetyl-beta-neuraminate(2-) + alpha-N-acetylneuraminosyl-(2->3)-beta-D-galactosyl-(1->4)-beta-D-glucosylceramide(1-) ⇌ CMP + GD3 + H+ | cytoplasm | - | LPL7_RS12395 | -
CMP-N-acetylneuraminate:alpha-N-acetylneuraminyl-2,3-beta-D-galactoside alpha-2,8-N-acetylneuraminyltransferase | alpha-N-Acetylneuraminyl-2,3-beta-D-galactosyl-R + CMP-N-acetyl-beta-neuraminate(2-) ⇌ alpha-N-Acetylneuraminyl-2,8-alpha-N-acetylneuraminyl-2,3-beta-D- galactosyl-R + CMP + H+ | cytoplasm | - | LPL7_RS12395 | -
Acylneuraminyl hydrolase | N-acetylneuraminate + GT1b ⇌ GQ1 + H2O | cytoplasm | - | WP_016372958.1 or LPL7_RS05425 or LPL7_RS06290 | -
Acylneuraminyl hydrolase | N-acetylneuraminate + D-galactosyl-N-acylsphingosine + H+ ⇌ N-Acetylneuraminyl-Galactosylceramide + H2O | cytoplasm | - | LPL7_RS06290 or LPL7_RS05425 or WP_016372958.1 | -
D-Galactosyl-N-acetyl-D-galactosaminyl-(N-acetylneuraminyl)-D- galactosyl-D-glucosylceramide galactohydrolase | ganglioside GM1 + H2O ⇌ N-Acetyl-D-galactosaminyl-1,4-beta-N-acetylneuraminyl-2,3-alpha-D- galactosyl-1,4-beta-D-glucosylceramide + D-Galactose | cytoplasm | - | LPL7_RS02245 | -

Genes: LPL7_RS12395, WP_016372958.1, LPL7_RS05425, LPL7_RS06290, LPL7_RS02245